One subsystem of BU_carveme_hom (zimmmermann-kogadeeva-group/GEMsembler), a genome-scale metabolic model of an organism or community that the file does not name: 4 reactions and 5 genes.
The model file names no subsystems; reactions are grouped by the subsystem or pathway that their identifiers have in BiGG, VMH, KEGG or MetaCyc, so a group may be only a fragment of its pathway.

- 4 Hydroxy 2 oxoglutarate ⇌ Glyoxylate + Pyruvate in the cytosol. 2-dehydro-3-deoxy-phosphogluconate aldolase (EC 4.1.3.16, 4.1.3.42), encoded by WP_005826789.1 or WP_005827446.1.
- Glyoxylate + L-Serine ⇌ Glycine + Hydroxypyruvate in the cytosol. Serine-glyoxilate aminotransferase (EC 2.6.1.45), encoded by WP_005829465.1.
- Glycolate + O2 → Glyoxylate + Hydrogen peroxide in the cytosol. Glycolate oxidase (EC 1.1.3.15), encoded by WP_005831228.1.
- (R)-3-Hydroxybutyryl-CoA ⇌ Crotonoyl-CoA + H2O in the cytosol. (3R)-3-Hydroxybutanoyl-CoA hydro-lyase (EC 4.2.1.55), encoded by WP_005826461.1.

Subsystem: Glyoxylate and dicarboxylate metabolism